Galactose metabolism in Levilactobacillus brevis
Subsystem of Lactobacillus brevis strain G101 (Tjmoutinho/Lactobacillus), a genome-scale metabolic model of Levilactobacillus brevis. It holds 13 reactions and 9 genes.
The model file names no subsystems; reactions are grouped by the subsystem or pathway that their identifiers have in BiGG, VMH, KEGG or MetaCyc, so a group may be only a fragment of its pathway.

1. UDPglucose 4-epimerase, EC 5.1.3.2
   UDP-glucose <-> UDP-galactose  (cytosol)
   Genes: 1580__SBML_DOTqSBML_DOT__peg_._1865

2. UTP:alpha-D-galactose-1-phosphate uridylyltransferase, EC 2.7.7.10
   UTP + D-Galactose 1-phosphate <-> PPi + UDP-galactose  (cytosol)
   Genes: 1580__SBML_DOTqSBML_DOT__peg_._1863 or 1580__SBML_DOTqSBML_DOT__peg_._1864

3. D-Galactose 6-phosphate ketol-isomerase, EC 5.3.1.26
   6-Phospho-D-galactose <-> D-Tagatose 6-phosphate  (cytosol)
   Genes: 1580__SBML_DOTqSBML_DOT__peg_._1684

4. UTP:D-Tagatose 6-phosphate 1-phosphotransferase, EC 2.7.1.11
   UTP + D-Tagatose 6-phosphate <-> UDP + H+ + D-Tagatose 1,6-biphosphate  (cytosol)
   Genes: 1580__SBML_DOTqSBML_DOT__peg_._1481 or 1580__SBML_DOTqSBML_DOT__peg_._1655

5. CTP:D-Tagatose 6-phosphate 1-phosphotransferase, EC 2.7.1.11
   CTP + D-Tagatose 6-phosphate <-> H+ + CDP + D-Tagatose 1,6-biphosphate  (cytosol)
   Genes: 1580__SBML_DOTqSBML_DOT__peg_._1481 or 1580__SBML_DOTqSBML_DOT__peg_._1655

6. ATP:D-tagatose-6-phosphate 1-phosphotransferase, EC 2.7.1.11, 2.7.1.144, 2.7.1.56
   ATP + D-Tagatose 6-phosphate <-> ADP + H+ + D-Tagatose 1,6-biphosphate  (cytosol)
   Genes: (1580__SBML_DOTqSBML_DOT__peg_._1481 or 1580__SBML_DOTqSBML_DOT__peg_._1655) or 1580__SBML_DOTqSBML_DOT__peg_._1866

7. ITP:D-Tagatose 6-phosphate 1-phosphotransferase, EC 2.7.1.11
   ITP + D-Tagatose 6-phosphate <-> H+ + IDP + D-Tagatose 1,6-biphosphate  (cytosol)
   Genes: 1580__SBML_DOTqSBML_DOT__peg_._1481 or 1580__SBML_DOTqSBML_DOT__peg_._1655

8. a-galactosidase (stachyose), EC 3.2.1.22
   H2O + Stachyose -> Galactose + Melitose  (cytosol)
   Genes: 1580__SBML_DOTqSBML_DOT__peg_._1718

9. melibiose galactohydrolase, EC 3.2.1.22
   H2O + Melibiose <-> D-Glucose + Galactose  (cytosol)
   Genes: 1580__SBML_DOTqSBML_DOT__peg_._1718

10. ATP:D-galactose 1-phosphotransferase, EC 2.7.1.6
   ATP + Galactose <-> ADP + H+ + D-Galactose 1-phosphate  (cytosol)
   Genes: 1580__SBML_DOTqSBML_DOT__peg_._1866

11. Raffinose galactohydrolase, EC 3.2.1.22
   H2O + Melitose -> Sucrose + Galactose  (cytosol)
   Genes: 1580__SBML_DOTqSBML_DOT__peg_._1718

12. sucrose glucohydrolase, EC 3.2.1.10, 3.2.1.20, 3.2.1.48
   H2O + Sucrose -> D-Glucose + D-Fructose  (cytosol)
   Genes: 1580__SBML_DOTqSBML_DOT__peg_._2144

13. rxn03838, EC 3.2.1.22
   H2O + Manninotriose -> Galactose + Melibiose  (cytosol)
   Genes: 1580__SBML_DOTqSBML_DOT__peg_._1718

Genes: 1580__SBML_DOTqSBML_DOT__peg_._1481, 1580__SBML_DOTqSBML_DOT__peg_._1655, 1580__SBML_DOTqSBML_DOT__peg_._1866, 1580__SBML_DOTqSBML_DOT__peg_._1865, 1580__SBML_DOTqSBML_DOT__peg_._2144, 1580__SBML_DOTqSBML_DOT__peg_._1684, 1580__SBML_DOTqSBML_DOT__peg_._1718, 1580__SBML_DOTqSBML_DOT__peg_._1863, 1580__SBML_DOTqSBML_DOT__peg_._1864